Phenylalanine metabolism in an organism or community that the file does not name
Subsystem of S64_minglc_871_04-11-2021 (andreas-wagner-uzh/community-assembly-2022), a genome-scale metabolic model of an organism or community that the file does not name. It holds 9 reactions.
The model file names no subsystems; reactions are grouped by the subsystem or pathway that their identifiers have in BiGG, VMH, KEGG or MetaCyc, so a group may be only a fragment of its pathway.

- H2O + 2 Chinone + phaccoa → 2 Quinol + Phenylglyoxylyl-CoA in the cytosol. phenylacetyl-CoA:quinone oxidoreductase, no gene assigned.
- O2 + L-Phenylalanine + Tetrahydrobiopterin → H2O + L-Tyrosine + Dihydrobiopterin in the cytosol. L-Phenylalanine,tetrahydrobiopterin:oxygen oxidoreductase, no gene assigned.
- NAD + cis-3-(3-carboxyethyl)-3,5-cyclohexadiene-1,2-diol → NADH + H+ + dhpppn in the cytosol. 2,3-dihydroxyphenylpropionate dehydrogenase, no gene assigned.
- 2 H2O + NAD + cinnm → NADH + Acetate + H+ + Benzoate in the cytosol. rxn01039, no gene assigned.
- L-Phenylalanine → CO2 + peamn in the cytosol. L-Phenylalanine carboxy-lyase, no gene assigned.
- H2O + ATP + L-Phenylalanine ⇌ PPi + AMP + D-Phenylalanine in the cytosol. L-Phenylalanine racemase (ATP-hydrolysing), no gene assigned.
- NAD + cenchddd → NADH + H+ + dhcinnm in the cytosol. 2,3-dihydroxycinnamate dehydrogenase, no gene assigned.
- NADPH + O2 + H+ + cinnm → H2O + NADP + trans-2-Hydroxycinnamate in the cytosol. trans-Cinnamate,NADPH:oxygen oxidoreductase (2-hydroxylating), no gene assigned.
- S-Adenosyl-L-methionine + Caffeoyl-CoA → S-Adenosyl-homocysteine + Feruloyl-CoA in the cytosol. S-Adenosyl-L-methionine:caffeoyl-CoA 3-O-methyltransferase, no gene assigned.